One subsystem of SRR9205993.asm1 (Gibbons-Lab/2021_microbiome_course_data), a genome-scale metabolic model of an organism or community that the file does not name: 5 reactions and 1 gene.
The model file names no subsystems; reactions are grouped by the subsystem or pathway that their identifiers have in BiGG, VMH, KEGG or MetaCyc, so a group may be only a fragment of its pathway.

reaction | equation | compartment | EC | gene rule | PMID
ABG4t2 | 4-aminobenzoate-glutamate [extracellular space] + H+ [extracellular space] -> 4-aminobenzoate-glutamate [cytosol] + H+ [cytosol] | several | - | - | -
2-dehydro-3-deoxy-D-gluconate transport via proton symport, reversible | 2-Dehydro-3-deoxy-D-gluconate [extracellular space] + H+ [extracellular space] -> 2-Dehydro-3-deoxy-D-gluconate [cytosol] + H+ [cytosol] | several | - | - | -
GALt2_3 | Beta D-Galactose [extracellular space] + H+ [extracellular space] -> Beta D-Galactose [cytosol] + H+ [cytosol] | several | - | - | -
NAt6 | H+ [extracellular space] + Sodium [extracellular space] -> H+ [cytosol] + Sodium [cytosol] | several | - | k141_33_188 | -
D sorbitol transport in via proton symport | H+ [extracellular space] + D-Sorbitol [extracellular space] -> H+ [cytosol] + D-Sorbitol [cytosol] | several | - | - | -

Subsystem: Secondary transporters